One subsystem of Gut microbiome atlas model msp_0286, a genome-scale metabolic model of Ruminococcus sp. 37 24 & sp. 2789STDY5834934 (metagenomic species pangenome msp_0286): 10 reactions.
The model file names no subsystems; reactions are grouped by the subsystem or pathway that their identifiers have in BiGG, VMH, KEGG or MetaCyc, so a group may be only a fragment of its pathway.

reaction | equation | compartment | EC | gene rule | PMID
1-(5-Phospho-D-ribosyl)-ATP:pyrophosphate phosphoribosyl-transferase | ATP + PRPP -> PPi + Phosphoribosyl-ATP | cytosol | 2.4.2.17 | - | -
Phosphoribosyl-ATP pyrophosphohydrolase | H2O + Phosphoribosyl-ATP -> PPi + Phosphoribosyl-AMP | cytosol | 3.6.1.31 | - | -
1-(5-phospho-D-ribosyl)-AMP 1,6-hydrolase | H2O + Phosphoribosyl-AMP <-> phosphoribosylformiminoaicar-phosphate | cytosol | 3.5.4.19 | - | -
N-(5'-Phospho-D-ribosylformimino)-5-amino-1- | phosphoribosylformiminoaicar-phosphate <-> phosphoribulosylformimino-AICAR-phosphate | cytosol | 5.3.1.16 | - | -
Imidazole-glycerol-3-phosphate synthase | L-Glutamine + phosphoribulosylformimino-AICAR-phosphate -> L-Glutamate + H+ + D-erythro-imidazol-glycerol-phosphate + AICAR | cytosol | 2.4.2.-, 4.1.3.-, 4.3.2.10 | - | -
5-Amino-2-oxopentanoate:2-oxoglutarate aminotransferase | 2-Oxoglutarate + L-histidinol-phosphate <-> L-Glutamate + imidazole acetol-phosphate | cytosol | 2.6.1.9 | - | -
D-erythro-1-(Imidazol-4-yl)glycerol 3-phosphate hydro-lyase | D-erythro-imidazol-glycerol-phosphate -> H2O + imidazole acetol-phosphate | cytosol | 4.2.1.19 | - | -
4-imidazolone-5-propanoate amidohydrolase | H2O + 4-Imidazolone-5-propanoate -> N-Formimino-L-glutamate | cytosol | 3.5.2.7 | - | -
L-Histidinol-phosphate phosphohydrolase | H2O + L-histidinol-phosphate -> Phosphate + H+ + L-Histidinol | cytosol | 3.1.3.15 | - | -
Imidazole acetaldehyde:NAD+ oxidoreductase | H2O + NAD + Imidazole acetaldehyde -> NADH + 2 H+ + 4-Imidazoleacetate | cytosol | 1.2.1.3 | - | -

Subsystem: Histidine metabolism